GCA_000018045.1 (dienerlab/2026_strain_course): ethylene glycol biosynthesis (engineered)
Organism: an organism or community that the file does not name
7 reactions and 14 genes.

1. Ethanol:NADP+ oxidoreductase (rxn00536_c0), EC 1.1.1.2
   NADP + Ethanol <=> H+ + NADPH + Acetaldehyde  (cytosol)
   Genes: CP000822_1_1101 or CP000822_1_2480 or CP000822_1_2578 or CP000822_1_2945 or CP000822_1_336 or CP000822_1_3465 or CP000822_1_3637 or CP000822_1_3654 or CP000822_1_3663 or CP000822_1_3664 or CP000822_1_4187 or CP000822_1_654

2. Glycerol:NADP+ oxidoreductase (rxn00765_c0), EC 1.1.1.21
   NADP + Glycerol <=> H+ + NADPH + D-Glyceraldehyde  (cytosol)
   Genes: CP000822_1_1101 or CP000822_1_2279 or CP000822_1_2480 or CP000822_1_2578 or CP000822_1_2945 or CP000822_1_336 or CP000822_1_3465 or CP000822_1_3637 or CP000822_1_3654 or CP000822_1_3663 or CP000822_1_3664 or CP000822_1_4187 or CP000822_1_654

3. 2-dehydro-3-deoxy-D-pentonate glycolaldehyde-lyase (pyruvate-forming) (rxn01306_c0), EC 4.1.2.28
   2-Dehydro-3-deoxy-D-xylonate <=> Pyruvate + Glycolaldehyde  (cytosol)
   Genes: CP000822_1_4269

4. 2-dehydro-3-deoxy-L-pentonate glycolaldehyde-lyase (pyruvate-forming) (rxn01307_c0), EC 4.1.2.28
   2-Dehydro-3-deoxy-L-pentonate <=> Pyruvate + Glycolaldehyde  (cytosol)
   Genes: CP000822_1_4269

5. (R)-Mevalonate:NADP+ oxidoreductase (rxn01609_c0), EC 1.1.1.2
   NADPH + Mevaldate => NADP + Mevalonic acid  (cytosol)
   Genes: CP000822_1_1101 or CP000822_1_2480 or CP000822_1_2578 or CP000822_1_2945 or CP000822_1_336 or CP000822_1_3465 or CP000822_1_3637 or CP000822_1_3654 or CP000822_1_3663 or CP000822_1_3664 or CP000822_1_4187 or CP000822_1_654

6. indole-3-ethanol:NADP+ oxidoreductase (rxn01939_c0), EC 1.1.1.2
   NADP + Tryptophol <=> H+ + NADPH + Indoleacetaldehyde  (cytosol)
   Genes: CP000822_1_1101 or CP000822_1_2480 or CP000822_1_2578 or CP000822_1_2945 or CP000822_1_336 or CP000822_1_3465 or CP000822_1_3637 or CP000822_1_3654 or CP000822_1_3663 or CP000822_1_3664 or CP000822_1_4187 or CP000822_1_654

7. 6-Hydroxyhexanoate:NADP+ oxidoreductase (rxn03546_c0), EC 1.1.1.2
   NADP + 6-Hydroxyhexanoate <=> H+ + NADPH + 6-Oxohexanoate  (cytosol)
   Genes: CP000822_1_1101 or CP000822_1_2480 or CP000822_1_2578 or CP000822_1_2945 or CP000822_1_336 or CP000822_1_3465 or CP000822_1_3637 or CP000822_1_3654 or CP000822_1_3663 or CP000822_1_3664 or CP000822_1_4187 or CP000822_1_654

Genes: CP000822_1_1101, CP000822_1_2480, CP000822_1_2578, CP000822_1_2945, CP000822_1_336, CP000822_1_3465, CP000822_1_3637, CP000822_1_3654, CP000822_1_3663, CP000822_1_3664, CP000822_1_4187, CP000822_1_654, CP000822_1_2279, CP000822_1_4269